One subsystem of model_PCC7942_SER_SOLARIS (yazid-hoblos/SOLARIS), a genome-scale metabolic model of an organism or community that the file does not name: 31 reactions and 21 genes.
The model file names no subsystems; reactions are grouped by the subsystem or pathway that their identifiers have in BiGG, VMH, KEGG or MetaCyc, so a group may be only a fragment of its pathway.

1. Murein lytic transglycosylase (murein3p3p) (periplasm)
   Two linked disacharide tripeptide murein units (uncrosslinked, middle of chain) → 2 N-Acetyl-D-glucosamine(anhydrous)N-Acetylmuramyl-tripeptide  (periplasm)
   Genes: SYNPCC7942_RS02000

2. N-Acetyl-D-glucosamine(anhydrous)N-Acetylmuramyl-tripeptide amidase (periplasm)
   N-Acetyl-D-glucosamine(anhydrous)N-Acetylmuramyl-tripeptide + H2O → L-alanine-D-glutamate-meso-2,6-diaminoheptanedioate + N-Acetyl-D-glucosamine(anhydrous)N-Acetylmuramic acid  (periplasm)
   Genes: SYNPCC7942_RS10825

3. GlcNAc-anhMurNAc transport in via proton symport (periplasm)
   N-Acetyl-D-glucosamine(anhydrous)N-Acetylmuramic acid [periplasm] + H+ [periplasm] → N-Acetyl-D-glucosamine(anhydrous)N-Acetylmuramic acid [cytosol] + H+ [cytosol]

4. N-Acetyl-D-glucosamine(anhydrous)N-Acetylmuramyl beta -1,4-N-acetylglucosaminidase
   N-Acetyl-D-glucosamine(anhydrous)N-Acetylmuramic acid + H2O → N-Acetyl-D-glucosamine + 1,6-anhydrous-N-Acetylmuramate  (cytosol)
   Genes: SYNPCC7942_RS01800

5. N-acetylglucosamine kinase, EC 2.7.1.59
   N-Acetyl-D-glucosamine + ATP → N-Acetyl-D-glucosamine 6-phosphate + ADP + H+  (cytosol)
   Genes: SYNPCC7942_RS10700

6. 1,6-anhydrous-N-Acetylmuramate kinase
   1,6-anhydrous-N-Acetylmuramate + ATP + H2O → N-acetylmuramate 6-phosphate + ADP + H+  (cytosol)
   Genes: SYNPCC7942_RS05610

7. D-alanine-D-alanine dipeptidase, EC 3.4.13.22
   D-Alanyl-D-alanine + H2O → 2 D-Alanine  (cytosol)
   Genes: SYNPCC7942_RS02205

8. Murein D,D-endopeptidase (murein3px4p) (periplasm)
   H2O + Two disacharide linked murein units, tripeptide crosslinked tetrapeptide (A2pm->D-ala) (middle of chain) → Two linked disacharide tetrapeptide and tripeptide murein units (uncrosslinked, middle of chain)  (periplasm)
   Genes: SYNPCC7942_RS00700 or SYNPCC7942_RS01755 or SYNPCC7942_RS09815

9. Murein lytic transglycosylase (murein4p3p) (periplasm)
   Two linked disacharide tetrapeptide and tripeptide murein units (uncrosslinked, middle of chain) → N-Acetyl-D-glucosamine(anhydrous)N-Acetylmuramyl-tripeptide + N-Acetyl-D-glucosamine(anhydrous)N-Acetylmuramyl-tetrapeptide  (periplasm)
   Genes: SYNPCC7942_RS02000

10. GlcNAc-anhMurNAc tetrapeptide transport in via proton symport (periplasm)
   N-Acetyl-D-glucosamine(anhydrous)N-Acetylmuramyl-tetrapeptide [periplasm] + H+ [periplasm] → N-Acetyl-D-glucosamine(anhydrous)N-Acetylmuramyl-tetrapeptide [cytosol] + H+ [cytosol]

11. N-Acetyl-D-glucosamine(anhydrous)N-Acetylmuramyl-tetrapeptide amidase
   N-Acetyl-D-glucosamine(anhydrous)N-Acetylmuramyl-tetrapeptide + H2O → L-alanine-D-glutamate-meso-2,6-diaminoheptanedioate-D-alanine + N-Acetyl-D-glucosamine(anhydrous)N-Acetylmuramic acid  (cytosol)
   Genes: SYNPCC7942_RS11990

12. UDP-N-acetylmuramate:L-alanyl-gamma-D-glutamyl-meso-diaminopimelate-D-alanine ligase
   L-alanine-D-glutamate-meso-2,6-diaminoheptanedioate-D-alanine + ATP + UDP-N-acetylmuramate → ADP + H+ + Phosphate + UDP-N-acetylmuramoyl-L-alanyl-D-gamma-glutamyl-meso-2,6-diaminopimelate-D-alanine  (cytosol)
   Genes: SYNPCC7942_RS08860

13. UDP-N-acetylmuramoyl-L-alanyl-D-gamma-glutamyl-meso-2,6-diaminopimelate-D-alanine L,D-carboxypeptidase
   H2O + UDP-N-acetylmuramoyl-L-alanyl-D-gamma-glutamyl-meso-2,6-diaminopimelate-D-alanine → D-Alanine + UDP-N-acetylmuramoyl-L-alanyl-D-gamma-glutamyl-meso-2,6-diaminopimelate  (cytosol)
   Genes: SYNPCC7942_RS09960

14. Tetrapeptide L,D-carboxypeptidase
   L-alanine-D-glutamate-meso-2,6-diaminoheptanedioate-D-alanine + H2O → L-alanine-D-glutamate-meso-2,6-diaminoheptanedioate + D-Alanine  (cytosol)
   Genes: SYNPCC7942_RS09960

15. UDP-N-acetylmuramate:L-alanyl-gamma-D-glutamyl-meso-diaminopimelate ligase
   L-alanine-D-glutamate-meso-2,6-diaminoheptanedioate + ATP + UDP-N-acetylmuramate → ADP + H+ + Phosphate + UDP-N-acetylmuramoyl-L-alanyl-D-gamma-glutamyl-meso-2,6-diaminopimelate  (cytosol)
   Genes: SYNPCC7942_RS08860

16. L-alanyl-gamma-D-glutamyl-meso-diaminopimelate hydrolase
   L-alanine-D-glutamate-meso-2,6-diaminoheptanedioate + H2O → Meso-2,6-Diaminoheptanedioate + L-alanine-D-glutamate  (cytosol)
   Genes: SYNPCC7942_RS08075

17. L-alanyl-gamma-glutamate epimerase, EC 5.1.1.20
   L-alanine-D-glutamate ⇌ L-alanine-L-glutamate  (cytosol)
   Genes: SYNPCC7942_RS12060

18. L-alanyl-gamma-L-glutamate peptidase, EC 3.4.13.18
   L-alanine-L-glutamate + H2O → L-Alanine + L-Glutamate  (cytosol)
   Genes: None [Synpcc7942_1971]

19. N-Acetyl-D-glucosamine(anhydrous)N-Acetylmuramyl-tetrapeptide L,D-carboxypeptidase
   N-Acetyl-D-glucosamine(anhydrous)N-Acetylmuramyl-tetrapeptide + H2O → D-Alanine + N-Acetyl-D-glucosamine(anhydrous)N-Acetylmuramyl-tripeptide  (cytosol)
   Genes: SYNPCC7942_RS09960

20. N-Acetyl-D-glucosamine(anhydrous)N-Acetylmuramyl-tripeptide beta -1,4-N-acetylglucosaminidase
   N-Acetyl-D-glucosamine(anhydrous)N-Acetylmuramyl-tripeptide + H2O → N-Acetyl-D-glucosamine + 1,6-anhydrous-N-Acetylmuramyl-tripeptide  (cytosol)
   Genes: SYNPCC7942_RS01800

21. Anhydrous-N-Acetylmuramyl-tripeptide amidase
   1,6-anhydrous-N-Acetylmuramyl-tripeptide + H2O → L-alanine-D-glutamate-meso-2,6-diaminoheptanedioate + 1,6-anhydrous-N-Acetylmuramate  (cytosol)
   Genes: SYNPCC7942_RS11990

22. N-Acetyl-D-glucosamine(anhydrous)N-Acetylmuramyl-tetrapeptide beta -1,4-N-acetylglucosaminidase
   N-Acetyl-D-glucosamine(anhydrous)N-Acetylmuramyl-tetrapeptide + H2O → N-Acetyl-D-glucosamine + 1,6-anhydrous-N-Acetylmuramyl-tetrapeptide  (cytosol)
   Genes: SYNPCC7942_RS01800

23. Anhydrous-N-Acetylmuramyl-tetrapeptide amidase
   1,6-anhydrous-N-Acetylmuramyl-tetrapeptide + H2O → L-alanine-D-glutamate-meso-2,6-diaminoheptanedioate-D-alanine + 1,6-anhydrous-N-Acetylmuramate  (cytosol)
   Genes: SYNPCC7942_RS11990

24. Anhydrous-N-Acetylmuramyl-tetrapeptide L,D-carboxypeptidase
   1,6-anhydrous-N-Acetylmuramyl-tetrapeptide + H2O → D-Alanine + 1,6-anhydrous-N-Acetylmuramyl-tripeptide  (cytosol)
   Genes: SYNPCC7942_RS09960

25. N-Acetyl-D-glucosamine(anhydrous)N-Acetylmuramyl-tetrapeptide amidase (periplasm)
   N-Acetyl-D-glucosamine(anhydrous)N-Acetylmuramyl-tetrapeptide + H2O → L-alanine-D-glutamate-meso-2,6-diaminoheptanedioate-D-alanine + N-Acetyl-D-glucosamine(anhydrous)N-Acetylmuramic acid  (periplasm)
   Genes: SYNPCC7942_RS10825

26. Tetrapeptide (LalaDgluMdapDala) transport via ABC system (periplasm)
   L-alanine-D-glutamate-meso-2,6-diaminoheptanedioate-D-alanine [periplasm] + ATP [cytosol] + H2O [cytosol] → L-alanine-D-glutamate-meso-2,6-diaminoheptanedioate-D-alanine [cytosol] + ADP [cytosol] + H+ [cytosol] + Phosphate [cytosol]
   Genes: SYNPCC7942_RS11355 and SYNPCC7942_RS04250 and SYNPCC7942_RS05995 and SYNPCC7942_RS02275 and SYNPCC7942_RS04245 and SYNPCC7942_RS06675

27. Murein D,D-endopeptidase (murein5px4p) (periplasm)
   H2O + Two disacharide linked murein units, pentapeptide crosslinked tetrapeptide (A2pm->D-ala) (middle of chain) → Two linked disacharide pentapeptide and tetrapeptide murein units (uncrosslinked, middle of chain)  (periplasm)
   Genes: SYNPCC7942_RS00700 or SYNPCC7942_RS01755 or SYNPCC7942_RS09815

28. Murein D,D-endopeptidase (murein4px4px4p) (periplasm)
   H2O + Three disacharide linked murein units (tetrapeptide crosslinked tetrapeptide (A2pm->D-ala) & tetrapeptide corsslinked tetrapeptide (A2pm->D-ala)) (middle of chain) → Three disacharide linked murein units (tetrapeptide crosslinked tetrapeptide (A2pm->D-ala), one uncrosslinked tetrapaptide) (middle of chain)  (periplasm)
   Genes: SYNPCC7942_RS00700 or SYNPCC7942_RS01755 or SYNPCC7942_RS09815

29. Murein lytic transglycosylase (murein4px4p4p) (periplasm)
   Three disacharide linked murein units (tetrapeptide crosslinked tetrapeptide (A2pm->D-ala), one uncrosslinked tetrapaptide) (middle of chain) → N-Acetyl-D-glucosamine(anhydrous)N-Acetylmuramyl-tetrapeptide + Two disacharide linked murein units, tetrapeptide corsslinked tetrapeptide (A2pm->D-ala) (middle of chain)  (periplasm)
   Genes: SYNPCC7942_RS02000

30. Murein D,D-endopeptidase (murein4px4p) (periplasm)
   H2O + Two disacharide linked murein units, tetrapeptide corsslinked tetrapeptide (A2pm->D-ala) (middle of chain) → Two linked disacharide tetrapeptide murein units (uncrosslinked, middle of chain)  (periplasm)
   Genes: SYNPCC7942_RS00700 or SYNPCC7942_RS01755 or SYNPCC7942_RS09815

31. Murein lytic transglycosylase (murein4p4p) (periplasm)
   Two linked disacharide tetrapeptide murein units (uncrosslinked, middle of chain) → 2 N-Acetyl-D-glucosamine(anhydrous)N-Acetylmuramyl-tetrapeptide  (periplasm)
   Genes: SYNPCC7942_RS02000

Genes: None, SYNPCC7942_RS08860, SYNPCC7942_RS02000, SYNPCC7942_RS11990, SYNPCC7942_RS10825, SYNPCC7942_RS09960, SYNPCC7942_RS01800, SYNPCC7942_RS08075, SYNPCC7942_RS12060, SYNPCC7942_RS11355, SYNPCC7942_RS04250, SYNPCC7942_RS05995, SYNPCC7942_RS02275, SYNPCC7942_RS04245, SYNPCC7942_RS06675, SYNPCC7942_RS02205, SYNPCC7942_RS10700, SYNPCC7942_RS05610, SYNPCC7942_RS00700, SYNPCC7942_RS01755, SYNPCC7942_RS09815

Subsystem: Murein Recycling